One subsystem of Hyphomicrobium-nitrativorans (paromita98/RECONSTRUCTION-OF-GENOME-SCALE-METABOLIC-MODEL), a genome-scale metabolic model of Hyphomicrobium nitrativorans: 67 reactions and 3 genes.

reaction | equation | compartment | EC | gene rule | PMID
Succinyl-CoA:acetyl-CoA C-acyltransferase | CoA + 3-Oxoadipyl-CoA → Acetyl-CoA + Succinyl-CoA | cytosol | 2.3.1.9, 2.3.1.16 | NC_022997_1_2401796_2400543 | -
acetyl-CoA:propanoyl-CoA 2-C-acetyltransferase | Acetyl-CoA + Propionyl-CoA ⇌ CoA + 2-Methylacetoacetyl-CoA | cytosol | 2.3.1.9, 2.3.1.16 | NC_022997_1_2401796_2400543 | -
butanoyl-CoA:acetyl-CoA C-butanoyltransferase | Acetyl-CoA + Butyryl-CoA ⇌ CoA + 3-Oxohexanoyl-CoA | cytosol | 2.3.1.9, 2.3.1.16 | NC_022997_1_2401796_2400543 | -
(S)-Hydroxyhexanoyl-CoA:NAD+ oxidoreductase | NAD + (S)-Hydroxyhexanoyl-CoA ⇌ H+ + NADH + 3-Oxohexanoyl-CoA | cytosol | 1.1.1.35 | NC_022997_1_2403866_2401920 | -
Octanoyl-CoA:acetyl-CoA C-acyltransferase | Acetyl-CoA + Octanoyl-CoA ⇌ CoA + 3-Oxodecanoyl-CoA | cytosol | 2.3.1.9, 2.3.1.16 | NC_022997_1_2401796_2400543 | -
(S)-Hydroxydecanoyl-CoA:NAD+ oxidoreductase | NAD + (S)-Hydroxydecanoyl-CoA ⇌ H+ + NADH + 3-Oxodecanoyl-CoA | cytosol | 1.1.1.35 | NC_022997_1_2403866_2401920 | -
myristoyl-CoA:acetylCoA C-myristoyltransferase | Acetyl-CoA + Myristoyl-CoA ⇌ CoA + 3-Oxopalmitoyl-CoA | cytosol | 2.3.1.9, 2.3.1.16 | NC_022997_1_2401796_2400543 | -
(S)-3-Hydroxyhexadecanoyl-CoA:NAD+ oxidoreductase | NAD + (S)-3-Hydroxyhexadecanoyl-CoA ⇌ H+ + NADH + 3-Oxopalmitoyl-CoA | cytosol | 1.1.1.35 | NC_022997_1_2403866_2401920 | -
Decanoyl-CoA:acetyl-CoA C-acyltransferase | Acetyl-CoA + Decanoyl-CoA ⇌ CoA + 3-Oxododecanoyl-CoA | cytosol | 2.3.1.9, 2.3.1.16 | NC_022997_1_2401796_2400543 | -
(S)-3-Hydroxydodecanoyl-CoA:NAD+ oxidoreductase | NAD + (S)-3-Hydroxydodecanoyl-CoA ⇌ H+ + NADH + 3-Oxododecanoyl-CoA | cytosol | 1.1.1.35 | NC_022997_1_2403866_2401920 | -
Hexanoyl-CoA:acetyl-CoA C-acyltransferase | Acetyl-CoA + Hexanoyl-CoA ⇌ CoA + 3-Oxooctanoyl-CoA | cytosol | 2.3.1.9, 2.3.1.16 | NC_022997_1_2401796_2400543 | -
(S)-Hydroxyoctanoyl-CoA:NAD+ oxidoreductase | NAD + (S)-Hydroxyoctanoyl-CoA ⇌ H+ + NADH + 3-Oxooctanoyl-CoA | cytosol | 1.1.1.35 | NC_022997_1_2403866_2401920 | -
rxn03796 | CoA + Benzoyl acetyl-CoA ⇌ H+ + Acetyl-CoA + Benzoyl-CoA | cytosol | 2.3.1.9, 2.3.1.16 | NC_022997_1_2401796_2400543 | -
Acyl-CoA:acetyl-CoA C-acyltransferase | Acetyl-CoA + Acyl-CoA ⇌ CoA + 3-Oxoacyl-CoA | cytosol | 2.3.1.9, 2.3.1.16 | NC_022997_1_2401796_2400543 | -
(3S)-3-Hydroxyacyl-CoA:NAD+ oxidoreductase | NAD + (S)-3-Hydroxyacyl-CoA ⇌ H+ + NADH + 3-Oxoacyl-CoA | cytosol | 1.1.1.35 | NC_022997_1_2403866_2401920 | -
Lauroyl-CoA:acetyl-CoA C-acyltransferase | Acetyl-CoA + Lauroyl-CoA ⇌ CoA + 3-Oxotetradecanoyl-CoA | cytosol | 2.3.1.9, 2.3.1.16 | NC_022997_1_2401796_2400543 | -
(S)-3-Hydroxytetradecanoyl-CoA:NAD+ oxidoreductase | H+ + NADH + 3-Oxotetradecanoyl-CoA → NAD + (S)-3-Hydroxytetradecanoyl-CoA | cytosol | 1.1.1.35 | NC_022997_1_2403866_2401920 | -
(S)-3-Hydroxytetradecanoyl-CoA hydro-lyase | (S)-3-Hydroxytetradecanoyl-CoA ⇌ H2O + (2E)-Tetradecenoyl-CoA | cytosol | 4.2.1.17 | NC_022997_1_2403845_2401908 | -
rxn07681 | Acetyl-CoA + OPC6-CoA ⇌ CoA + 3-Oxo-OPC8-CoA | cytosol | 2.3.1.9, 2.3.1.16 | NC_022997_1_2401796_2400543 | -
rxn07680 | NAD + 3-Hydroxy-OPC8-CoA ⇌ H+ + NADH + 3-Oxo-OPC8-CoA | cytosol | 1.1.1.35 | NC_022997_1_2403866_2401920 | -
rxn07685 | Acetyl-CoA + OPC4-CoA ⇌ CoA + 3-Oxo-OPC6-CoA | cytosol | 2.3.1.9, 2.3.1.16 | NC_022997_1_2401796_2400543 | -
rxn07684 | NAD + 3-Hydroxy-OPC6-CoA ⇌ H+ + NADH + 3-Oxo-OPC6-CoA | cytosol | 1.1.1.35 | NC_022997_1_2403866_2401920 | -
rxn07689 | Acetyl-CoA + (+)-7-Isojasmonic acid CoA ⇌ CoA + 3-Oxo-OPC4-CoA | cytosol | 2.3.1.9, 2.3.1.16 | NC_022997_1_2401796_2400543 | -
rxn07688 | NAD + 3-Hydroxy-OPC4-CoA ⇌ H+ + NADH + 3-Oxo-OPC4-CoA | cytosol | 1.1.1.35 | NC_022997_1_2403866_2401920 | -
rxn07727 | Acetyl-CoA + (4Z,7Z,10Z,13Z,16Z,19Z)-Docosahexaenoyl-CoA ⇌ CoA + (6Z,9Z,12Z,15Z,18Z,21Z)-3-Oxotetracosahexa-6,9,12,15,18,21-enoyl-CoA | cytosol | 2.3.1.9, 2.3.1.16 | NC_022997_1_2401796_2400543 | -
rxn07743 | Acetyl-CoA + (4Z,7Z,10Z,13Z,16Z)-Docosapentaenoyl-CoA ⇌ CoA + (6Z,9Z,12Z,15Z,18Z)-3-Oxotetracosapenta-6,9,12,15,18-enoyl-CoA | cytosol | 2.3.1.9, 2.3.1.16 | NC_022997_1_2401796_2400543 | -
7-methyl-3-oxo-6-octenoyl-CoA:acetyl-CoA C-acyltransferase | CoA + 7-Methyl-3-oxo-6-octenoyl-CoA ⇌ Acetyl-CoA + 5-Methylhex-4-enoyl-CoA | cytosol | 2.3.1.9, 2.3.1.16 | NC_022997_1_2401796_2400543 | -
3-methylcrotonyl-CoA:acetyl-CoA C-acyltransferase | CoA + 5-Methyl-3-oxo-4-hexenoyl-CoA ⇌ H+ + Acetyl-CoA + Dimethylacryloyl-CoA | cytosol | 2.3.1.9, 2.3.1.16 | NC_022997_1_2401796_2400543 | -
3-Hydroxyisopentyl-CoA hydro-lyase | 3-Hydroxyisovaleryl-CoA ⇌ H+ + H2O + Dimethylacryloyl-CoA | cytosol | 4.2.1.17 | NC_022997_1_2403845_2401908 | -
(S)-3-Hydroxybutanoyl-CoA:NAD+ oxidoreductase | NAD + (S)-3-Hydroxybutyryl-CoA ⇌ H+ + NADH + Acetoacetyl-CoA | cytosol | 1.1.1.35 | NC_022997_1_2403866_2401920 | -
3-Hydroxypropionyl-CoA hydro-lyase | 3-Hydroxypropanoyl-CoA ⇌ H2O + Acrylyl-CoA | cytosol | 4.2.1.17 | NC_022997_1_2403845_2401908 | -
(S)-3-Hydroxybutanoyl-CoA 3-epimerase | (S)-3-Hydroxybutyryl-CoA ⇌ (R)-3-Hydroxybutanoyl-CoA | cytosol | 5.1.2.3 | NC_022997_1_2403845_2401908 | -
3-cis-Dodecenoyl-CoA delta3-cis-delta2-trans-isomerase | (3Z)-Dodecenoyl-CoA ⇌ H+ + (2E)-Dodecenoyl-CoA | cytosol | 5.3.3.8 | NC_022997_1_2403845_2401908 | -
(S)-3-Hydroxydodecanoyl-CoA hydro-lyase | (S)-3-Hydroxydodecanoyl-CoA ⇌ H2O + (2E)-Dodecenoyl-CoA | cytosol | 4.2.1.17 | NC_022997_1_2403845_2401908 | -
(2S,3S)-3-Hydroxy-2-methylbutanoyl-CoA hydro-liase | 2-methyl-3-hydroxy-butyryl-CoA ⇌ H2O + Tiglyl-CoA | cytosol | 4.2.1.17 | NC_022997_1_2403845_2401908 | -
Enoyl-CoA-hydratase-1 | H+ + H2O + Tiglyl-CoA ⇌ 3-Hydroxy-2-methyl-butyryl-CoA | cytosol | 4.2.1.17 | NC_022997_1_2403845_2401908 | -
(S)-3-Hydroxyisobutyryl-CoA hydro-lyase | H2O + Methacrylyl-CoA ⇌ (S)-3-Hydroxyisobutyryl-CoA | cytosol | 4.2.1.17 | NC_022997_1_2403845_2401908 | -
(S)-3-Hydroxyhexadecanoyl-CoA hydro-lyase | (S)-3-Hydroxyhexadecanoyl-CoA ⇌ H2O + (2E)-Hexadecenoyl-CoA | cytosol | 4.2.1.17 | NC_022997_1_2403845_2401908 | -
(S)-Hydroxydecanoyl-CoA hydro-lyase | (S)-Hydroxydecanoyl-CoA ⇌ H2O + (2E)-Decenoyl-CoA | cytosol | 4.2.1.17 | NC_022997_1_2403845_2401908 | -
(S)-Hydroxyoctanoyl-CoA hydro-lyase | (S)-Hydroxyoctanoyl-CoA ⇌ H2O + (2E)-Octenoyl-CoA | cytosol | 4.2.1.17 | NC_022997_1_2403845_2401908 | -
(S)-Hydroxyhexanoyl-CoA hydro-lyase | (S)-Hydroxyhexanoyl-CoA ⇌ H2O + (2E)-Hexenoyl-CoA | cytosol | 4.2.1.17 | NC_022997_1_2403845_2401908 | -
cis,cis-3,6-Dodecadienoyl-CoA delta3-cis-delta2-trans-isomerase | cis,cis-3,6-Dodecadienoyl-CoA ⇌ trans,cis-Lauro-2,6-dienoyl-CoA | cytosol | 5.3.3.8 | NC_022997_1_2403845_2401908 | -
3alpha,7alpha,24-trihydroxy-5beta-cholestanoyl-CoA:NAD+ oxidoreductase | NAD + 3alpha,7alpha,24-Trihydroxy-5beta-cholestanoyl-CoA ⇌ H+ + NADH + 3alpha,7alpha-Dihydroxy-5beta-24-oxocholestanoyl-CoA | cytosol | 1.1.1.35 | NC_022997_1_2403866_2401920 | -
acetyl-CoA C-acyltransferase, putative / 3-ketoacyl-CoA thiolase, putative | CoA + 3alpha,7alpha-Dihydroxy-5beta-24-oxocholestanoyl-CoA → Propionyl-CoA + Chenodeoxyglycocholoyl-CoA | cytosol | 2.3.1.9, 2.3.1.16 | NC_022997_1_2401796_2400543 | -
3alpha,7alpha,12alpha,24-tetrahydroxy-5beta-cholestanoyl-CoA:NAD+ oxidoreductase | NAD + 3alpha,7alpha,12alpha,24-Tetrahydroxy-5beta-cholestanoyl-CoA ⇌ H+ + NADH + 3alpha,7alpha,12alpha-Trihydroxy-5beta-24-oxocholestanoyl-CoA | cytosol | 1.1.1.35 | NC_022997_1_2403866_2401920 | -
3alpha,7alpha,12alpha,24-tetrahydroxy-5beta-cholestanoyl-CoA:NAD+ oxidoreductase | NAD + (24R,25R)-3alpha,7alpha,12alpha,24-Tetrahydroxy-5beta-cholestan-26- oyl-CoA ⇌ H+ + NADH + 3alpha,7alpha,12alpha-Trihydroxy-5beta-24-oxocholestanoyl-CoA | cytosol | 1.1.1.35 | NC_022997_1_2403866_2401920 | -
(3S)-3-Hydroxyacyl-CoA:NAD+ oxidoreductase | NAD + (Hydroxymethylphenyl)succinyl-CoA ⇌ H+ + NADH + Benzoylsuccinyl-CoA | cytosol | 1.1.1.35 | NC_022997_1_2403866_2401920 | -
cis-2-Methyl-5-isopropylhexa-2,5-dienoyl-CoA hydro-lyase | H2O + cis-2-Methyl-5-isopropylhexa-2,5-dienoyl-CoA ⇌ 3-Hydroxy-2,6-dimethyl-5-methylene-heptanoyl-CoA | cytosol | 4.2.1.17 | NC_022997_1_2403845_2401908 | -
trans-2-Methyl-5-isopropylhexa-2,5-dienoyl-CoA hydro-lyase | H2O + trans-2-Methyl-5-isopropylhexa-2,5-dienoyl-CoA ⇌ 3-Hydroxy-2,6-dimethyl-5-methylene-heptanoyl-CoA | cytosol | 4.2.1.17 | NC_022997_1_2403845_2401908 | -
(S)-3-hydroxyacyl-CoA:NAD+ oxidoreductase | H+ + NADH + 3-Oxoadipyl-CoA → NAD + (3S)-3-Hydroxyadipyl-CoA | cytosol | 1.1.1.35 | NC_022997_1_2403866_2401920 | -
(3S)-3-hydroxyacyl-CoA hydro-lyase | H2O + 5-Carboxy-2-pentenoyl-CoA ⇌ H+ + (3S)-3-Hydroxyadipyl-CoA | cytosol | 4.2.1.17 | NC_022997_1_2403845_2401908 | -
(3S)-3-Hydroxyacyl-CoA hydro-lyase | (S)-3-Hydroxyacyl-CoA ⇌ H2O + trans-2-Enoyl-CoA | cytosol | 4.2.1.17 | NC_022997_1_2403845_2401908 | -
(3R)-3-Hydroxyacyl-CoA hydro-lyase | (R)-3-Hydroxyacyl-CoA ⇌ H2O + cis-2,3-Dehydroacyl-CoA | cytosol | 4.2.1.17 | NC_022997_1_2403845_2401908 | -
(S)-3-Hydroxycapryloyl-CoA 3-epimerase | (S)-3-Hydroxycapryloyl-CoA ⇌ (R)-3-Hydroxycapryloyl-CoA | cytosol | 5.1.2.3 | NC_022997_1_2403845_2401908 | -
rxn07679 | 3-Hydroxy-OPC8-CoA ⇌ H2O + trans-2-Enoyl-OPC8-CoA | cytosol | 4.2.1.17 | NC_022997_1_2403845_2401908 | -
rxn07683 | 3-Hydroxy-OPC6-CoA ⇌ H2O + trans-2-Enoyl-OPC6-CoA | cytosol | 4.2.1.17 | NC_022997_1_2403845_2401908 | -
rxn07687 | 3-Hydroxy-OPC4-CoA ⇌ H2O + trans-2-Enoyl-OPC4-CoA | cytosol | 4.2.1.17 | NC_022997_1_2403845_2401908 | -
3-hydroxy-5-methylhex-4-enoyl-CoA hydro-lyase | H2O + (2E)-5-Methylhexa-2,4-dienoyl-CoA ⇌ 3-Hydroxy-5-methylhex-4-enoyl-CoA | cytosol | 4.2.1.17 | NC_022997_1_2403845_2401908 | -
3-hydroxy-5-methylhex-4-enoyl-CoA:NAD+ oxidoreductase | NAD + 3-Hydroxy-5-methylhex-4-enoyl-CoA ⇌ H+ + NADH + 5-Methyl-3-oxo-4-hexenoyl-CoA | cytosol | 1.1.1.35 | NC_022997_1_2403866_2401920 | -
3-hydroxyacyl-CoA dehydratase (3-hydroxyoctadecanoyl-CoA) | (S)-3-Hydroxyoctadecanoyl-CoA ⇌ H2O + (2E)-Octadecenoyl-CoA | cytosol | 4.2.1.17 | NC_022997_1_2403845_2401908 | -
3-hydroxyacyl-CoA dehydrogenase (3-oxooctadecanoyl-CoA) | NAD + (S)-3-Hydroxyoctadecanoyl-CoA → H+ + NADH + 3-Oxostearoyl-CoA | cytosol | 1.1.1.35 | NC_022997_1_2403866_2401920 | -
3-ketoacyl-CoA thiolase | CoA + 3-Oxostearoyl-CoA → H+ + Acetyl-CoA + Palmitoyl-CoA | cytosol | 2.3.1.9, 2.3.1.16 | NC_022997_1_2401796_2400543 | -
hexadecenoyl-coa cis-trans isomerization | Hexadecenoyl-CoA → H+ + (2E)-Hexadecenoyl-CoA | cytosol | 5.3.3.8 | NC_022997_1_2403845_2401908 | -
Octadecenoyl-coa cis-trans isomerization | Octadecenoyl-CoA → (2E)-Octadecenoyl-CoA | cytosol | 5.3.3.8 | NC_022997_1_2403845_2401908 | -
tetradecenoyl-coa cis-trans isomerization | Tetradecenoyl-CoA → H+ + (2E)-Tetradecenoyl-CoA | cytosol | 5.3.3.8 | NC_022997_1_2403845_2401908 | -
Enoyl-CoA hydratase | H+ + H2O + Methacrylyl-CoA ⇌ 3-Hydroxyisobutyryl-CoA | cytosol | 4.2.1.17 | NC_022997_1_2403845_2401908 | -
3-Hydroxy-2-methylpropanoate:NAD+ oxidoreductase | NAD + (2R)-3-hydroxy-2-methylpropanoate ⇌ H+ + NADH + (2S)-2-methyl-3-oxopropanoate | cytosol | 1.1.1.35 | NC_022997_1_2403866_2401920 | -

Genes: NC_022997_1_2401796_2400543, NC_022997_1_2403866_2401920, NC_022997_1_2403845_2401908

Subsystem: fatty acid beta-oxidation I